One subsystem of 863372.38 (emmamglass/ProbioticsAndWomensHealth), a genome-scale metabolic model of Herbaspirillum huttiense: 18 reactions and 30 genes.
The model file names no subsystems; reactions are grouped by the subsystem or pathway that their identifiers have in BiGG, VMH, KEGG or MetaCyc, so a group may be only a fragment of its pathway.
Identifiers like mhor:MSHOH_3412 are KEGG genes, often of other species, which seem to stand in for this genome's matching genes.

reaction | equation | compartment | EC | gene rule | PMID
Hydorogen-peroxide:hydrogen-peroxide oxidoreductase | 2 3-Hydroxyanthranilate + 4 O2 -> 2 O2- + Cinnavalininate + 2 H2O2 + 2 H+ | cytosol | 1.11.1.21, 1.11.1.6 | mhor:MSHOH_3412 or rsa:RSal33209_0845 or hhf:E2K99_06080 | -
Indole Acetamide Hydrolase | Indole-3-acetamide + H2O -> Indoleacetate + NH3 | cytosol | 3.5.1.4 | hhf:E2K99_06585 or cfl:Cfla_2780 or vei:Veis_0353 or kra:Krad_2081 or lagg:B0E33_10030 or hhf:E2K99_06745 or hhf:E2K99_19340 or hhf:E2K99_14025 | -
3-Indoleacetonitrile aminohydrolase | 3-Indoleacetonitrile + 2 H2O <-> NH3 + Indoleacetate | cytosol | 3.5.5.1 | dar:Daro_3329 or hhf:E2K99_04440 | -
Indole-3-acetaldehyde:NAD+ oxidoreductase | H2O + NAD + Indoleacetaldehyde <-> NADH + 2 H+ + Indoleacetate | cytosol | 1.2.1.3 | hhf:E2K99_11820 or hhf:E2K99_04265 or hhf:E2K99_05460 or bxe:Bxe_A0172 or rop:ROP_pROB01-04030 or hhf:E2K99_04750 or sld:T261_0279 | -
3-Hydroxykynurenamine:Oxygen Oxidoreductase(Deaminating)(Flavin-Containing) | 3-Hydroxykynurenamine + O2 -> Quinoline-4,8-diol + NH3 + H2O2 | cytosol | 1.4.3.4 | sxi:SXIM_49010 | -
2-Oxoadipate Dehydrogenase Complex | NAD + CoA + 2-Oxoadipate <-> NADH + CO2 + Glutaryl-CoA | cytosol | 1.2.4.2, 1.8.1.4, 2.3.1.61 | hrb:Hrubri_2993 or hhf:E2K99_13710 | -
Arylformamidase | N-Formylkynurenine + H2O <-> L-Kynurenine + Formate + H+ | cytosol | 3.5.1.9 | lrs:PX52LOC_03170 or hhf:E2K99_18505 or hhf:E2K99_05330 | -
Aryl-formylamine amidohydrolase | 5-Hydroxy-N-formylkynurenine + H2O <-> 5-Hydroxykynurenine + Formate + H+ | cytosol | 3.5.1.9 | lrs:PX52LOC_03170 or hhf:E2K99_18505 or hhf:E2K99_05330 | -
N-Formylanthranilate amidohydrolase | Formylanthranilate + H2O <-> Formate + H+ + Anthranilate | cytosol | 3.5.1.9 | lrs:PX52LOC_03170 or hhf:E2K99_18505 or hhf:E2K99_05330 | -
5-Hydroxykynurenamine decarboxy-lyase | 5-Hydroxykynurenine + H+ -> CO2 + 5-Hydroxykynurenamine | cytosol | 4.1.1.28 | mag:amb2852 | -
5-Hydroxykynurenamine:Oxygen Oxidoreductase(Deaminating)(Flavin-Containing) | 5-Hydroxykynurenamine + O2 -> Quinoline-4,6-diol + NH3 + H2O2 | cytosol | 1.4.3.4 | sxi:SXIM_49010 | -
Aromatic-L-amino-acid decarboxylase | L-Tryptophan + H+ -> CO2 + Tryptamine | cytosol | 4.1.1.105, 4.1.1.28 | mag:amb2852 | -
Tryptamine:Oxygen Oxidoreductase(Deaminating) | Tryptamine + H2O + O2 -> Indoleacetaldehyde + NH3 + H2O2 | cytosol | 1.4.3.22, 1.4.3.4, 1.4.3.6 | sxi:SXIM_49010 | -
5-Hydroxy-L-tryptophan decarboxy-lyase | 5-Hydroxy-L-tryptophan + H+ -> Serotonin + CO2 | cytosol | 4.1.1.28 | mag:amb2852 | -
Acetyl-CoA:aralkylamine N-acetyltransferase | Acetyl-CoA + Serotonin -> N-Acetylserotonin + CoA + H+ | cytosol | 2.3.1.87 | eame:GXP68_21665 or pep:AQ505_19430 | -
Serotonin Oxidase | H2O + O2 + Serotonin -> 5-Hydroxyindoleacetaldehyde + NH3 + H2O2 | cytosol | 1.4.3.4 | sxi:SXIM_49010 | -
5-Hydroxyindoleacetaldehyde:NAD+ oxidoreductase | H2O + NAD + 5-Hydroxyindoleacetaldehyde <-> 5-Hydroxyindoleacetate + NADH + 2 H+ | cytosol | 1.2.1.3 | hhf:E2K99_11820 or hhf:E2K99_04265 or hhf:E2K99_05460 or bxe:Bxe_A0172 or rop:ROP_pROB01-04030 or hhf:E2K99_04750 or sld:T261_0279 | -
2-Aminomuconate Aminohydrolase | o-Aminomuconate + H2O -> NH3 + 4-Oxalocrotonate | cytosol | 3.5.99.5 | sufl:FIL70_14010 | -

Subsystem: Tryptophan metabolism